A KEGG organism pathway
Organism: Sphingomonas aerolata (Prokaryotes > Bacteria > Alphaproteobacteria > Sphingomonas) (part 5 of 7)
Projected from a reference pathway through KEGG orthologs, so not all of it need apply to this organism.

[Further reactions]
* Demethylmenaquinol <=> Menaquinol. Demethylmenaquinol + S-Adenosyl-L-methionine <=> Menaquinol + S-Adenosyl-L-homocysteine (R09736, EC 2.1.1.163). Catalysed by demethylmenaquinone methyltransferase / 2-methoxy-6-polyprenyl-1,4-benzoquinol methylase: NEF64_07350.
* D-Xylulose <=> D-Xylulose 5-phosphate. ATP + D-Xylulose <=> ADP + D-Xylulose 5-phosphate (R01639, EC 2.7.1.17). Catalysed by xylulokinase: xylB (NEF64_01080).
* trans-Cinnamate <=> cis-3-(3-Carboxyethenyl)-3,5-cyclohexadiene-1,2-diol. trans-Cinnamate + Oxygen + NADH + H+ <=> cis-3-(3-Carboxyethenyl)-3,5-cyclohexadiene-1,2-diol + NAD+ (R06783, EC 1.14.12.19). Catalysed by 3-phenylpropionate/trans-cinnamate dioxygenase ferredoxin reductase component: NEF64_11065.
* 2-(1,2-Epoxy-1,2-dihydrophenyl)acetyl-CoA <=> 2-Oxepin-2(3H)-ylideneacetyl-CoA (R09837, EC 5.3.3.18). Catalysed by 2-(1,2-epoxy-1,2-dihydrophenyl)acetyl-CoA isomerase: NEF64_03030.
* 3-Oxo-5,6-dehydrosuberyl-CoA <=> 5-Carboxy-2-pentenoyl-CoA. 3-Oxo-5,6-dehydrosuberyl-CoA + CoA <=> 5-Carboxy-2-pentenoyl-CoA + Acetyl-CoA (R09839, EC 2.3.1.223). Catalysed by 2-(1,2-epoxy-1,2-dihydrophenyl)acetyl-CoA isomerase: NEF64_03030.
* 5-Carboxy-2-pentenoyl-CoA <=> (3S)-3-Hydroxyadipyl-CoA. 5-Carboxy-2-pentenoyl-CoA + H2O <=> (3S)-3-Hydroxyadipyl-CoA (R06942, EC 4.2.1.17). Catalysed by enoyl-CoA hydratase: NEF64_04285.
* (3S)-3-Hydroxyadipyl-CoA <=> 3-Oxoadipyl-CoA. (3S)-3-Hydroxyadipyl-CoA + NAD+ <=> 3-Oxoadipyl-CoA + NADH + H+ (R06941, EC 1.1.1.157). Catalysed by 3-hydroxybutyryl-CoA dehydrogenase: NEF64_03305.
* 3-Oxoadipyl-CoA <=> Succinyl-CoA. Succinyl-CoA + Acetyl-CoA <=> CoA + 3-Oxoadipyl-CoA (R00829, EC 2.3.1.16). Catalysed by acetyl-CoA acyltransferase: NEF64_11185, NEF64_16265, NEF64_11315.
* Coproporphyrin III <=> Fe-coproporphyrin III. Fe-coproporphyrin III + 2 H+ <=> Coproporphyrin III + Fe2+ (R11329, EC 4.99.1.9). Catalysed by protoporphyrin/coproporphyrin ferrochelatase: hemH.
* 3-Hydroxy-L-kynurenine <=> 3-Hydroxyanthranilate. 3-Hydroxy-L-kynurenine + H2O <=> 3-Hydroxyanthranilate + L-Alanine (R02668, EC 3.7.1.3). Catalysed by kynureninase: kynU (NEF64_06800).
* 3-Methoxy-4-hydroxy-5-polyprenylbenzoate <=> 2-Polyprenyl-6-methoxyphenol. 3-Methoxy-4-hydroxy-5-polyprenylbenzoate <=> 2-Polyprenyl-6-methoxyphenol + CO2 (R08772, EC 4.1.1.130). Catalysed by 4-hydroxy-3-methoxy-5-polyprenylbenzoate decarboxylase: NEF64_02245.
* Oxaloacetate <=> L-Aspartate. L-Aspartate + 2-Oxoglutarate <=> Oxaloacetate + L-Glutamate (R00355, EC 2.6.1.1). Catalysed by aspartate aminotransferase: NEF64_02030.
* Glycine <=> 5-Aminolevulinate. Succinyl-CoA + Glycine <=> 5-Aminolevulinate + CoA + CO2 (R00830, EC 2.3.1.37). Catalysed by 5-aminolevulinate synthase: hemA (NEF64_02385).
* Anthraniloyl-CoA <=> 2-Methylquinolin-4-ol. Anthraniloyl-CoA + 2 Malonyl-CoA <=> 2-Methylquinolin-4-ol + 3 CO2 + 3 CoA (R12049, EC 2.3.1.-). Catalysed by acyl carrier protein: NEF64_07070, NEF64_12700.
* Indoleglycerol phosphate <=> Indole. Indoleglycerol phosphate <=> Indole + D-Glyceraldehyde 3-phosphate (R02340, EC 4.2.1.20). Catalysed by tryptophan synthase alpha chain: trpA; tryptophan synthase beta chain: trpB.
* Acetate <=> Acetyl phosphate. ATP + Acetate <=> ADP + Acetyl phosphate (R00315, EC 2.7.2.1). Catalysed by acetate kinase: NEF64_07230.
* Acetate <=> Acetyl-CoA. ATP + Acetate + CoA <=> AMP + Diphosphate + Acetyl-CoA (R00235, EC 6.2.1.1). Catalysed by acetyl-CoA synthetase: acs (NEF64_11550).
* 5,10-Methylenetetrahydrofolate <=> 5-Methyltetrahydrofolate. 5-Methyltetrahydrofolate + NAD+ <=> 5,10-Methylenetetrahydrofolate + NADH + H+ (R07168, EC 1.5.1.54). Catalysed by methylenetetrahydrofolate reductase (NADH): metF (NEF64_05215).
* Thiamin monophosphate <=> Thiamine. Thiamin monophosphate + H2O <=> Thiamine + Orthophosphate (R02135, EC 3.1.3.100). Catalysed by ribosome biogenesis GTPase / thiamine phosphate phosphatase: rsgA (NEF64_07720).
* 2-trans,6-trans-Farnesal <=> Farnesoic acid. 2-trans,6-trans-Farnesal + NAD+ + H2O <=> Farnesoic acid + NADH + H+ (R08146, EC 1.2.1.3). Catalysed by aldehyde dehydrogenase (NAD+): NEF64_05580.
* Nicotinate <=> 6-Hydroxynicotinate. Nicotinate + H2O + 2 Ferricytochrome <=> 6-Hydroxynicotinate + 2 Ferrocytochrome + 2 H+ (R09473, EC 1.17.2.1). Catalysed by nicotinate dehydrogenase subunit A: NEF64_03465; nicotinate dehydrogenase subunit B: NEF64_03470.
* L-Threonine <=> 2-Oxobutanoate. L-Threonine <=> 2-Oxobutanoate + Ammonia (R00996, EC 4.3.1.19). Catalysed by threonine dehydratase: NEF64_05270, NEF64_13625.
* (Gal)1 (GlcNAc)2 (S)1 <=> (Gal)1 (GlcNAc)1 (S)1. G13074 + H2O <=> G01391 + N-Acetyl-D-glucosamine (R07809, EC 3.2.1.52). Catalysed by hexosaminidase: NEF64_11680, NEF64_12885.
* (Gal)1 (GlcNAc)2 (S)2 <=> (Gal)1 (GlcNAc)1 (S)1. G13073 + H2O <=> G01391 + N-Acetyl-D-glucosamine 6-sulfate (R07810, EC 3.2.1.52). Catalysed by hexosaminidase: NEF64_11680, NEF64_12885.
* L-Tryptophan <=> 7-Chloro-L-tryptophan. L-Tryptophan + FADH2 + Cl- + Oxygen + H+ <=> 7-Chloro-L-tryptophan + FAD + 2 H2O (R09570, EC 1.14.19.9). Catalysed by tryptophan 7-halogenase: NEF64_04525, NEF64_04530, NEF64_04540, NEF64_05400, NEF64_05405, NEF64_08130, NEF64_09275, NEF64_09285, NEF64_09290, NEF64_10945, NEF64_11050.
* Ammonia <=> L-Glutamine. ATP + L-Glutamate + Ammonia <=> ADP + Orthophosphate + L-Glutamine (R00253, EC 6.3.1.2). Catalysed by glutamine synthetase: glnA (NEF64_05590).
* (2R)-3-Sulfolactate <=> 3-Sulfopyruvate. (2R)-3-Sulfolactate + NAD+ <=> 3-Sulfopyruvate + NADH + H+ (R07136, EC 1.1.1.37). Catalysed by malate dehydrogenase: mdh, NEF64_18420.
* 3-Oxopropanoate <=> Acetyl-CoA. 3-Oxopropanoate + CoA + NAD+ <=> Acetyl-CoA + CO2 + NADH + H+ (R00705, EC 1.2.1.18, 1.2.1.27). Catalysed by malonate-semialdehyde dehydrogenase (acetylating) / methylmalonate-semialdehyde dehydrogenase: NEF64_04265.
* 3-Oxopropanoate <=> Acetyl-CoA. 3-Oxopropanoate + CoA + NADP+ <=> Acetyl-CoA + CO2 + NADPH + H+ (R00706, EC 1.2.1.18). Catalysed by malonate-semialdehyde dehydrogenase (acetylating) / methylmalonate-semialdehyde dehydrogenase: NEF64_04265.
* (GalNAc)2 (GlcA)1 (S)1 <=> DWA-2. G13043 + H2O <=> DWA-2 + N-Acetylgalactosamine (R07824, EC 3.2.1.35). Catalysed by hyaluronoglucosaminidase: NEF64_00275.
* Acetoacetate <=> (R)-3-Hydroxybutanoate. (R)-3-Hydroxybutanoate + NAD+ <=> Acetoacetate + NADH + H+ (R01361, EC 1.1.1.30). Catalysed by 3-hydroxybutyrate dehydrogenase: NEF64_10335.
* L-Serine <=> Pyruvate. L-Serine <=> Pyruvate + Ammonia (R00220, EC 4.3.1.19). Catalysed by threonine dehydratase: NEF64_05270, NEF64_13625.
* 3-Aminopropanal <=> beta-Alanine. 3-Aminopropanal + NAD+ + H2O <=> beta-Alanine + NADH + H+ (R00904, EC 1.2.1.3). Catalysed by aldehyde dehydrogenase (NAD+): NEF64_05580.
* 8-Amino-7-(carboxyamino)nonanoate <=> Dethiobiotin. 8-Amino-7-(carboxyamino)nonanoate + ATP <=> Dethiobiotin + ADP + Orthophosphate (R12934, EC 6.3.3.3). Catalysed by dethiobiotin synthetase: bioD.
* L-Histidine <=> Hercynine. L-Histidine + 3 S-Adenosyl-L-methionine + H+ <=> Hercynine + 3 S-Adenosyl-L-homocysteine (R01169, EC 2.1.1.44). Catalysed by L-histidine Nalpha-methyltransferase: egtD (NEF64_00085).
* 1D-myo-Inositol 3-phosphate <=> myo-Inositol. 1D-myo-Inositol 3-phosphate + H2O <=> myo-Inositol + Orthophosphate (R01187, EC 3.1.3.25). Catalysed by myo-inositol-1(or 4)-monophosphatase: NEF64_04110, NEF64_06295.
* 6-Phospho-D-gluconate <=> 2-Dehydro-3-deoxy-6-phospho-D-gluconate. 6-Phospho-D-gluconate <=> 2-Dehydro-3-deoxy-6-phospho-D-gluconate + H2O (R02036, EC 4.2.1.12). Catalysed by phosphogluconate dehydratase: edd (NEF64_12675).
* 2,5-Dioxopentanoate <=> 2-Oxoglutarate. 2,5-Dioxopentanoate + NADP+ + H2O <=> 2-Oxoglutarate + NADPH + H+ (R00264, EC 1.2.1.26, 1.2.1.3). Catalysed by aldehyde dehydrogenase (NAD+): NEF64_05580; 2,5-dioxopentanoate dehydrogenase: NEF64_12285.
* (S)-1-Pyrroline-5-carboxylate <=> L-Proline. L-Proline + NAD+ <=> (S)-1-Pyrroline-5-carboxylate + NADH + H+ (R01248, EC 1.5.1.2). Catalysed by pyrroline-5-carboxylate reductase: NEF64_11780.
* alpha-Carotene <=> Zeinoxanthin. alpha-Carotene + 2 Reduced ferredoxin + H+ + Oxygen <=> Zeinoxanthin + 2 Oxidized ferredoxin + H2O (R07530, EC 1.14.15.24). Catalysed by beta-carotene 3-hydroxylase: NEF64_03375.
* 3-(Methylthio)propanoyl-CoA <=> 3-(Methylthio)acryloyl-CoA. 3-(Methylthio)propanoyl-CoA + Acceptor <=> 3-(Methylthio)acryloyl-CoA + Reduced acceptor (R11130, EC 1.3.99.41). Catalysed by 3-(methylsulfanyl)propanoyl-CoA dehydrogenase: NEF64_02510, NEF64_10450.
* Canthaxanthin <=> Phoenicoxanthin. Canthaxanthin + 2 Reduced ferredoxin + H+ + Oxygen <=> Phoenicoxanthin + 2 Oxidized ferredoxin + H2O (R07568, EC 1.14.15.24). Catalysed by beta-carotene 3-hydroxylase: NEF64_03375.
* Phoenicoxanthin <=> Astaxanthin. Phoenicoxanthin + 2 Reduced ferredoxin + H+ + Oxygen <=> Astaxanthin + 2 Oxidized ferredoxin + H2O (R07572, EC 1.14.15.24). Catalysed by beta-carotene 3-hydroxylase: NEF64_03375.
* Prephenate <=> 3-(4-Hydroxyphenyl)pyruvate. Prephenate + NAD+ <=> 3-(4-Hydroxyphenyl)pyruvate + CO2 + NADH + H+ (R01728, EC 1.3.1.12). Catalysed by cyclohexadieny/prephenate dehydrogenase: NEF64_01490.
* L-Arogenate <=> L-Tyrosine. L-Arogenate + NAD+ <=> L-Tyrosine + CO2 + NADH + H+ (R00732, EC 1.3.1.43). Catalysed by cyclohexadieny/prephenate dehydrogenase: NEF64_01490.
* L-Arogenate <=> L-Phenylalanine. L-Arogenate <=> L-Phenylalanine + H2O + CO2 (R00691, EC 4.2.1.51). Catalysed by prephenate dehydratase: NEF64_03805.
* 6-Dehydro-D-glucose <=> D-Glucose. D-Glucose + NADP+ <=> 6-Dehydro-D-glucose + NADPH + H+ (R12997, EC 1.1.1.432). Catalysed by 6-dehydroglucose reductase: NEF64_12170.
* L-Ornithine <=> Putrescine. L-Ornithine <=> Putrescine + CO2 (R00670, EC 4.1.1.17). Catalysed by ornithine decarboxylase: NEF64_13630.
* D-Arginine <=> 5-Guanidino-2-oxopentanoate. D-Arginine + Acceptor + H2O <=> 5-Guanidino-2-oxopentanoate + Ammonia + Reduced acceptor (R11018, EC 1.4.99.6). Catalysed by D-arginine dehydrogenase: NEF64_05125.
* Hexadecanoic acid <=> Palmitoyl-CoA. ATP + Hexadecanoic acid + CoA <=> AMP + Palmitoyl-CoA + Diphosphate (R01280, EC 6.2.1.3). Catalysed by long-chain-fatty-acid---CoA ligase: NEF64_11310, NEF64_16130.
* Ubiquinone + NADH + H+ => Ubiquinol + NAD+. Ubiquinone + NADH + H+ + 4 H+ <=> Ubiquinol + NAD+ + 4 H+ (R11945, EC 7.1.1.2). Catalysed by NADH-quinone oxidoreductase subunit A: NEF64_06300; NADH-quinone oxidoreductase subunit B: NEF64_06305; NADH-quinone oxidoreductase subunit C: NEF64_06310; NADH-quinone oxidoreductase subunit D: NEF64_06315; NADH-quinone oxidoreductase subunit E: NEF64_06320; NADH-quinone oxidoreductase subunit F: nuoF (NEF64_06325); NADH-quinone oxidoreductase subunit G: nuoG (NEF64_06330); NADH-quinone oxidoreductase subunit H: nuoH (NEF64_06335); NADH-quinone oxidoreductase subunit I: nuoI (NEF64_06340); NADH-quinone oxidoreductase subunit J: NEF64_06345; NADH-quinone oxidoreductase subunit K: nuoK (NEF64_06350); NADH-quinone oxidoreductase subunit L: nuoL (NEF64_06355); NADH-quinone oxidoreductase subunit M: NEF64_06360; NADH-quinone oxidoreductase subunit N: nuoN (NEF64_06365).
* D-Ribose 5-phosphate <=> 5-Phospho-alpha-D-ribose 1-diphosphate. ATP + D-Ribose 5-phosphate <=> AMP + 5-Phospho-alpha-D-ribose 1-diphosphate (R01049, EC 2.7.6.1). Catalysed by ribose-phosphate pyrophosphokinase: NEF64_01590.
* 2-Oxoadipate <=> Glutaryl-CoA. 2-Oxoadipate + CoA + NAD+ <=> Glutaryl-CoA + CO2 + NADH + H+ (R01933, EC 1.2.1.-). Catalysed by dihydrolipoyl dehydrogenase: lpdA, NEF64_11295; 2-oxoglutarate dehydrogenase E2 component (dihydrolipoamide succinyltransferase): odhB.
* Malonyl-[acyl-carrier protein] + Hexadecanoyl-[acp] <=> 3-Oxostearoyl-[acp]. Hexadecanoyl-[acp] + Malonyl-[acyl-carrier protein] <=> 3-Oxostearoyl-[acp] + Acyl-carrier protein + CO2 (R07762, EC 2.3.1.179). Catalysed by 3-oxoacyl-[acyl-carrier-protein] synthase II: fabF.
* 3-Oxostearoyl-[acp] <=> (3R)-3-Hydroxyoctadecanoyl-[acyl-carrier protein]. 3-Oxostearoyl-[acp] + NADPH + H+ <=> (3R)-3-Hydroxyoctadecanoyl-[acyl-carrier protein] + NADP+ (R07763, EC 1.1.1.100). Catalysed by 3-oxoacyl-[acyl-carrier protein] reductase: fabG, NEF64_15720, NEF64_17360.
* (3R)-3-Hydroxyoctadecanoyl-[acyl-carrier protein] <=> (2E)-Octadecenoyl-[acp]. (3R)-3-Hydroxyoctadecanoyl-[acyl-carrier protein] <=> (2E)-Octadecenoyl-[acp] + H2O (R07764, EC 2.3.1.-, 4.2.1.-). Catalysed by 3-hydroxyacyl-[acyl-carrier-protein] dehydratase: fabZ.
* (2E)-Octadecenoyl-[acp] <=> Octadecanoyl-[acyl-carrier protein]. (2E)-Octadecenoyl-[acp] + NADH + H+ <=> Octadecanoyl-[acyl-carrier protein] + NAD+ (R07765, EC 1.3.1.9). Catalysed by enoyl-[acyl-carrier protein] reductase I: fabI; enoyl-[acyl-carrier protein] reductase II: NEF64_03215.
* Retinol <=> Retinal. Retinol + NAD+ <=> Retinal + NADH + H+ (R02124, EC 1.1.1.1). Catalysed by S-(hydroxymethyl)glutathione dehydrogenase / alcohol dehydrogenase: NEF64_06150, NEF64_14385.
* Links beta-Carotene and Zeaxanthin. beta-Carotene + 4 Reduced ferredoxin + 2 H+ + 2 Oxygen <=> Zeaxanthin + 4 Oxidized ferredoxin + 2 H2O (R09747, EC 1.14.15.24). Catalysed by beta-carotene 3-hydroxylase: NEF64_03375.
* CoA <=> Acyl-carrier protein. CoA + Apo-[acyl-carrier protein] <=> Adenosine 3',5'-bisphosphate + Acyl-carrier protein (R01625, EC 2.7.8.7). Catalysed by holo-[acyl-carrier protein] synthase: acpS (NEF64_03165).
* Pantetheine 4'-phosphate <=> Dephospho-CoA. Dephospho-CoA + H2O <=> Pantetheine 4'-phosphate + AMP (R03036, EC 3.6.1.9). Catalysed by nucleoside triphosphate diphosphatase: mazG (NEF64_10290).
* Acetoacetyl-CoA <=> Acetoacetate. Succinyl-CoA + Acetoacetate <=> Succinate + Acetoacetyl-CoA (R00410, EC 2.8.3.5). Catalysed by 3-oxoacid CoA-transferase subunit A: NEF64_14795; 3-oxoacid CoA-transferase subunit B: NEF64_14780.
* Acetoacetyl-CoA <=> (S)-3-Hydroxybutanoyl-CoA. (S)-3-Hydroxybutanoyl-CoA + NADP+ <=> Acetoacetyl-CoA + NADPH + H+ (R01976, EC 1.1.1.157). Catalysed by 3-hydroxybutyryl-CoA dehydrogenase: NEF64_03305.
* (R)-3-Hydroxybutanoyl-CoA <=> Poly-beta-hydroxybutyrate. n (R)-3-Hydroxybutanoyl-CoA <=> Poly-beta-hydroxybutyrate + n CoA (R04254, EC 2.3.1.304). Catalysed by poly[(R)-3-hydroxyalkanoate] polymerase subunit PhaC: NEF64_02820.
* Poly-beta-hydroxybutyrate <=> (R)-3-((R)-3-Hydroxybutanoyloxy)butanoate. Poly-beta-hydroxybutyrate + H2O <=> Poly[(R)-3-hydroxybutanoate]x + (R)-3-((R)-3-Hydroxybutanoyloxy)butanoate (R05118, EC 3.1.1.75). Catalysed by poly(3-hydroxybutyrate) depolymerase: phaZ (NEF64_11195).
* Episterol <=> 5,7,24(28)-Ergostatrienol. Episterol + 2 Ferrocytochrome b5 + Oxygen + 2 H+ <=> 5,7,24(28)-Ergostatrienol + 2 Ferricytochrome b5 + 2 H2O (R07505). Catalysed by Delta7-sterol 5-desaturase: NEF64_03365.
* Propanoyl-CoA <=> 2-Methylacetoacetyl-CoA. Propanoyl-CoA + Acetyl-CoA <=> CoA + 2-Methylacetoacetyl-CoA (R00927, EC 2.3.1.16). Catalysed by acetyl-CoA acyltransferase: NEF64_11185, NEF64_16265, NEF64_11315.
* Propanoyl-CoA <=> Enzyme N6-(S-propyldihydrolipoyl)lysine. Propanoyl-CoA + Enzyme N6-(dihydrolipoyl)lysine <=> CoA + Enzyme N6-(S-propyldihydrolipoyl)lysine (R10998, EC 2.3.1.168). Catalysed by 2-oxoisovalerate dehydrogenase E2 component (dihydrolipoyl transacylase): NEF64_16275.
* 2,5-Dichloro-4-oxohex-2-enedioate <=> 2,5-Dichloro-carboxymethylenebut-2-en-4-olide. 2,5-Dichloro-carboxymethylenebut-2-en-4-olide + H2O <=> 2,5-Dichloro-4-oxohex-2-enedioate (R06835, EC 3.1.1.45). Catalysed by carboxymethylenebutenolidase: NEF64_01320, NEF64_07495, NEF64_15055, NEF64_15470.
* L-Glutamate <=> L-Glutamine. L-Glutamine + H2O <=> L-Glutamate + Ammonia (R00256, EC 3.5.1.2, 6.3.5.5). Catalysed by glutaminase: glsA (NEF64_18190); carbamoyl-phosphate synthase large subunit: carB; carbamoyl-phosphate synthase small subunit: carA; phosphoribosylformylglycinamidine synthase subunit PurQ / glutaminase: purQ.
* L-Glutamate <=> D-Glutamate (R00260, EC 5.1.1.3). Catalysed by glutamate racemase: murI (NEF64_02380).
* 2-Oxoglutarate <=> L-Glutamate. 2 L-Glutamate + NADP+ <=> L-Glutamine + 2-Oxoglutarate + NADPH + H+ (R00114, EC 1.4.1.13). Catalysed by glutamate synthase (NADPH) large chain: gltB; glutamate synthase (NADPH) small chain: NEF64_00370.
* L-Glutamate <=> (S)-1-Pyrroline-5-carboxylate. (S)-1-Pyrroline-5-carboxylate + NAD+ + 2 H2O <=> L-Glutamate + NADH + H+ (R00707, EC 1.2.1.88). Catalysed by RHH-type transcriptional regulator, proline utilization regulon repressor / proline dehydrogenase / delta 1-pyrroline-5-carboxylate dehydrogenase: putA.
* 2-Oxoglutarate <=> L-Glutamate. L-Glutamate + NAD+ + H2O <=> 2-Oxoglutarate + Ammonia + NADH + H+ (R00243, EC 1.4.1.2). Catalysed by glutamate dehydrogenase: NEF64_17405.
* (4R)-4-Hydroxy-2-oxoglutarate <=> L-erythro-4-Hydroxyglutamate. L-erythro-4-Hydroxyglutamate + 2-Oxoglutarate <=> (4R)-4-Hydroxy-2-oxoglutarate + L-Glutamate (R05052, EC 2.6.1.1). Catalysed by aspartate aminotransferase: NEF64_02030.
* L-erythro-4-Hydroxyglutamate <=> L-1-Pyrroline-3-hydroxy-5-carboxylate. L-1-Pyrroline-3-hydroxy-5-carboxylate + NAD+ + 2 H2O <=> L-erythro-4-Hydroxyglutamate + NADH + H+ (R04444, EC 1.2.1.88). Catalysed by RHH-type transcriptional regulator, proline utilization regulon repressor / proline dehydrogenase / delta 1-pyrroline-5-carboxylate dehydrogenase: putA.
* L-erythro-4-Hydroxyglutamate <=> L-1-Pyrroline-3-hydroxy-5-carboxylate. L-1-Pyrroline-3-hydroxy-5-carboxylate + NADP+ + 2 H2O <=> L-erythro-4-Hydroxyglutamate + NADPH + H+ (R04445, EC 1.2.1.88). Catalysed by RHH-type transcriptional regulator, proline utilization regulon repressor / proline dehydrogenase / delta 1-pyrroline-5-carboxylate dehydrogenase: putA.
* L-erythro-4-Hydroxyglutamate <=> L-4-Hydroxyglutamate semialdehyde. L-erythro-4-Hydroxyglutamate + NADH + H+ <=> L-4-Hydroxyglutamate semialdehyde + NAD+ + H2O (R05051, EC 1.2.1.88). Catalysed by RHH-type transcriptional regulator, proline utilization regulon repressor / proline dehydrogenase / delta 1-pyrroline-5-carboxylate dehydrogenase: putA.
* Hydroxypyruvate <=> 2-Hydroxy-3-oxopropanoate (R01394, EC 5.3.1.22). Catalysed by hydroxypyruvate isomerase: NEF64_01045, NEF64_08340.
* Glycine <=> L-Threonine. L-Threonine <=> Glycine + Acetaldehyde (R00751, EC 4.1.2.48). Catalysed by threonine aldolase: NEF64_00320.
* Pyruvate <=> (S)-Lactate. (S)-Lactate + 2 Ferricytochrome c <=> Pyruvate + 2 Ferrocytochrome c + 2 H+ (R00196, EC 1.1.2.3). Catalysed by L-lactate dehydrogenase (cytochrome): NEF64_09020, lldD (NEF64_09645).
* (S)-Lactate <=> Acetate. (S)-Lactate + Oxygen <=> Acetate + CO2 + H2O (R00319, EC 1.13.12.4). Catalysed by lactate 2-monooxygenase: NEF64_17855.
* Acetate <=> Acetyl adenylate. ATP + Acetate <=> Diphosphate + Acetyl adenylate (R00316, EC 6.2.1.1). Catalysed by acetyl-CoA synthetase: acs.
* Acetyl adenylate <=> Acetyl-CoA. Acetyl adenylate + CoA <=> AMP + Acetyl-CoA (R00236, EC 6.2.1.1). Catalysed by acetyl-CoA synthetase: acs.
* Acetaldehyde <=> Acetate. Acetaldehyde + NAD+ + H2O <=> Acetate + NADH + H+ (R00710, EC 1.2.1.3). Catalysed by aldehyde dehydrogenase (NAD+): NEF64_05580.
* alpha-D-Ribose 1,2-cyclic phosphate 5-phosphate <=> D-Ribose 1,5-bisphosphate. alpha-D-Ribose 1,2-cyclic phosphate 5-phosphate + H2O <=> D-Ribose 1,5-bisphosphate (R10205, EC 3.1.4.55). Catalysed by phosphoribosyl 1,2-cyclic phosphate phosphodiesterase: NEF64_10295.
* Pyruvate <=> (R)-Lactate. (R)-Lactate + 2 Ferricytochrome c <=> Pyruvate + 2 Ferrocytochrome c + 2 H+ (R00197, EC 1.1.2.4). Catalysed by D-lactate dehydrogenase (cytochrome): NEF64_09045.
* Pyruvate <=> Acetyl-CoA. Pyruvate + CoA + NAD+ <=> Acetyl-CoA + CO2 + NADH + H+ (R00209, EC 1.2.1.104). Catalysed by pyruvate dehydrogenase E1 component subunit alpha: pdhA (NEF64_11970); pyruvate dehydrogenase E1 component subunit beta: NEF64_11965; dihydrolipoyl dehydrogenase: lpdA, NEF64_11295; pyruvate dehydrogenase E2 component (dihydrolipoyllysine-residue acetyltransferase): NEF64_05350.
* Pyruvate <=> L-Cysteine. L-Cysteine + H2O <=> Hydrogen sulfide + Pyruvate + Ammonia (R00782, EC 4.4.1.13). Catalysed by cysteine-S-conjugate beta-lyase: metC.
* L-Cystine <=> Thiocysteine. L-Cystine + H2O <=> Pyruvate + Ammonia + Thiocysteine (R02408, EC 4.4.1.13). Catalysed by cysteine-S-conjugate beta-lyase: metC.
* L-Cysteate <=> 3-Sulfopyruvate. L-Cysteate + 2-Oxoglutarate <=> 3-Sulfopyruvate + L-Glutamate (R02433, EC 2.6.1.1). Catalysed by aspartate aminotransferase: NEF64_02030.
* D-Alanine <=> D-Alanyl-D-alanine. ATP + 2 D-Alanine <=> ADP + Orthophosphate + D-Alanyl-D-alanine (R01150, EC 6.3.2.4). Catalysed by D-alanine-D-alanine ligase: NEF64_14595.
* Pyruvate <=> Mercaptopyruvate. Mercaptopyruvate + Thioredoxin <=> Hydrogen sulfide + Pyruvate + Thioredoxin disulfide (R03105, EC 2.8.1.2). Catalysed by thiosulfate/3-mercaptopyruvate sulfurtransferase: sseA (NEF64_15370).
* Pyruvate <=> Acetate. Pyruvate + Ubiquinone + H2O <=> Acetate + Ubiquinol + CO2 (R03145, EC 1.2.5.1). Catalysed by pyruvate dehydrogenase (quinone): poxB (NEF64_11535).
* 3-Sulfinylpyruvate <=> 3-Sulfino-L-alanine. 3-Sulfino-L-alanine + 2-Oxoglutarate <=> 3-Sulfinylpyruvate + L-Glutamate (R02619, EC 2.6.1.1). Catalysed by aspartate aminotransferase: NEF64_02030.
* L-Cysteine + [Enzyme]-cysteine <=> [Enzyme]-S-sulfanylcysteine. [Enzyme]-cysteine + L-Cysteine <=> [Enzyme]-S-sulfanylcysteine + L-Alanine (R07460, EC 2.8.1.7). Catalysed by cysteine desulfurase: NEF64_00205, NEF64_13605, NEF64_13610.
* Mercaptopyruvate <=> L-Cysteine. L-Cysteine + 2-Oxoglutarate <=> Mercaptopyruvate + Glutamate (R00896, EC 2.6.1.1). Catalysed by aspartate aminotransferase: NEF64_02030.
* Phosphoenolpyruvate <=> Pyruvate. Nucleoside triphosphate + Pyruvate <=> NDP + Phosphoenolpyruvate (R02320, EC 2.7.1.40). Catalysed by pyruvate kinase: pyk.
* Oxaloacetate <=> L-Aspartate. L-Aspartate + H2O + Oxygen <=> Oxaloacetate + Ammonia + Hydrogen peroxide (R00357, EC 1.4.3.16). Catalysed by L-aspartate oxidase: nadB.
* Glyoxylate <=> Glycolate. Glycolate + NAD+ <=> Glyoxylate + NADH + H+ (R00717, EC 1.1.1.26). Catalysed by glyoxylate reductase: NEF64_06995.
* 2-Oxoglutarate <=> Succinyl-CoA. 2-Oxoglutarate + CoA + NAD+ <=> Succinyl-CoA + CO2 + NADH + H+ (R08549, EC 1.2.1.105). Catalysed by 2-oxoglutarate dehydrogenase E1 component: NEF64_15640; dihydrolipoyl dehydrogenase: lpdA, NEF64_11295; 2-oxoglutarate dehydrogenase E2 component (dihydrolipoamide succinyltransferase): odhB.
* D-Glutamate <=> D-Glutamine. D-Glutamine + H2O <=> D-Glutamate + Ammonia (R01579, EC 3.5.1.2). Catalysed by glutaminase: glsA; phosphoribosylformylglycinamidine synthase subunit PurQ / glutaminase: purQ.
* (3S)-Citramalyl-CoA <=> Itaconyl-CoA. (3S)-Citramalyl-CoA <=> Itaconyl-CoA + H2O (R02491, EC 4.2.1.56). Catalysed by itaconyl-CoA hydratase: NEF64_09100.
* 2-Methylpropanoyl-CoA <=> 2-Methylprop-2-enoyl-CoA. 2-Methylpropanoyl-CoA + Acceptor <=> 2-Methylprop-2-enoyl-CoA + Reduced acceptor (R02661, EC 1.3.8.7). Catalysed by acyl-CoA dehydrogenase: NEF64_06145, NEF64_06185.
* 2-Methylprop-2-enoyl-CoA <=> (S)-3-Hydroxyisobutyryl-CoA. 2-Methylprop-2-enoyl-CoA + H2O <=> (S)-3-Hydroxyisobutyryl-CoA (R04224, EC 4.2.1.17). Catalysed by enoyl-CoA hydratase: NEF64_04285.
* (S)-3-Hydroxyisobutyrate <=> (S)-Methylmalonate semialdehyde. (S)-3-Hydroxyisobutyrate + NAD+ <=> (S)-Methylmalonate semialdehyde + NADH + H+ (R05066, EC 1.1.1.31). Catalysed by 3-hydroxyisobutyrate dehydrogenase: mmsB (NEF64_04290), NEF64_05275.
* (S)-Methylmalonate semialdehyde <=> Propanoyl-CoA. (S)-Methylmalonate semialdehyde + CoA + NAD+ <=> Propanoyl-CoA + CO2 + NADH + H+ (R00935, EC 1.2.1.27). Catalysed by malonate-semialdehyde dehydrogenase (acetylating) / methylmalonate-semialdehyde dehydrogenase: NEF64_04265.
* (S)-Methylmalonate semialdehyde <=> Methylmalonate. (S)-Methylmalonate semialdehyde + NAD+ + H2O <=> Methylmalonate + NADH + H+ (R03869, EC 1.2.1.3). Catalysed by aldehyde dehydrogenase (NAD+): NEF64_05580.
* 2-Methylpropanoyl-CoA <=> [Dihydrolipoyllysine-residue (2-methylpropanoyl)transferase] S-(2-methylpropanoyl)dihydrolipoyllysine. 2-Methylpropanoyl-CoA + Enzyme N6-(dihydrolipoyl)lysine <=> CoA + [Dihydrolipoyllysine-residue (2-methylpropanoyl)transferase] S-(2-methylpropanoyl)dihydrolipoyllysine (R02662, EC 2.3.1.168). Catalysed by 2-oxoisovalerate dehydrogenase E2 component (dihydrolipoyl transacylase): NEF64_16275.
* Phenylpyruvate <=> 2-Hydroxyphenylacetate. Phenylpyruvate + Oxygen <=> 2-Hydroxyphenylacetate + CO2 (R01372, EC 1.13.11.27). Catalysed by 4-hydroxyphenylpyruvate dioxygenase: hppD.
* 2-Phenylacetamide <=> Phenylacetic acid. 2-Phenylacetamide + H2O <=> Phenylacetic acid + Ammonia (R02540, EC 3.5.1.4). Catalysed by amidase: NEF64_15095.
* 3-Fumarylpyruvate <=> Fumarate + Pyruvate. 3-Fumarylpyruvate + H2O <=> Fumarate + Pyruvate (R01085, EC 3.7.1.20). Catalysed by fumarylpyruvate hydrolase: NEF64_05865.
* L-Phenylalanine <=> 2-Phenylacetamide. L-Phenylalanine + Oxygen <=> 2-Phenylacetamide + CO2 (R00698, EC 1.11.1.21). Catalysed by catalase-peroxidase: katG (NEF64_04455).
* L-Phenylalanine <=> L-Tyrosine. Tetrahydrobiopterin + L-Phenylalanine + Oxygen <=> Dihydrobiopterin + L-Tyrosine + H2O (R01795, EC 1.14.16.1). Catalysed by phenylalanine-4-hydroxylase: phhA (NEF64_15730).
* Mandelonitrile <=> Prunasin. Prunasin + H2O <=> Mandelonitrile + D-Glucose (R02558, EC 3.2.1.21). Catalysed by beta-glucosidase: NEF64_08065, NEF64_10915, NEF64_11025, NEF64_11690, NEF64_12355, NEF64_16725, NEF64_17545.
* Prunasin <=> Amygdalin. Prunasin + D-Glucose <=> Amygdalin + H2O (R02985, EC 3.2.1.21). Catalysed by beta-glucosidase: NEF64_08065, NEF64_10915, NEF64_11025, NEF64_11690, NEF64_12355, NEF64_16725, NEF64_17545.
* Quercetin <=> Isoquercitrin. Isoquercitrin + H2O <=> Quercetin + beta-D-Glucose (R13065, EC 3.2.1.21). Catalysed by beta-glucosidase: NEF64_08065, NEF64_10915, NEF64_11025, NEF64_11690, NEF64_12355, NEF64_16725, NEF64_17545.
* 4-Coumaryl alcohol <=> p-Hydroxyphenyl lignin (R04007, EC 1.11.1.21). Catalysed by catalase-peroxidase: katG.
* Coniferyl alcohol <=> Guaiacyl lignin (R02596, EC 1.11.1.21). Catalysed by catalase-peroxidase: katG.
* Sinapyl alcohol <=> Syringyl lignin (R03919, EC 1.11.1.21). Catalysed by catalase-peroxidase: katG.
* Itaconate <=> Itaconyl-CoA. ATP + Itaconate + CoA <=> ADP + Orthophosphate + Itaconyl-CoA (R02404, EC 6.2.1.5). Catalysed by succinyl-CoA synthetase alpha subunit: sucD; succinyl-CoA synthetase beta subunit: sucC.
* GTP <=> GMP. GTP + H2O <=> GMP + Diphosphate (R00426, EC 3.6.1.9). Catalysed by nucleoside triphosphate diphosphatase: mazG.
* GTP <=> Guanosine 3'-diphosphate 5'-triphosphate. ATP + GTP <=> AMP + Guanosine 3'-diphosphate 5'-triphosphate (R00429, EC 2.7.6.5). Catalysed by GTP diphosphokinase / guanosine-3',5'-bis(diphosphate) 3'-diphosphatase: NEF64_02800.
* Guanosine 3'-diphosphate 5'-triphosphate <=> Guanosine 3',5'-bis(diphosphate). Guanosine 3'-diphosphate 5'-triphosphate + H2O <=> Guanosine 3',5'-bis(diphosphate) + Orthophosphate (R03409, EC 3.6.1.11, 3.6.1.40). Catalysed by exopolyphosphatase / guanosine-5'-triphosphate,3'-diphosphate pyrophosphatase: NEF64_00840.
* Guanosine 3',5'-bis(diphosphate) <=> GDP. Guanosine 3',5'-bis(diphosphate) + H2O <=> GDP + Diphosphate (R00336, EC 3.1.7.2). Catalysed by GTP diphosphokinase / guanosine-3',5'-bis(diphosphate) 3'-diphosphatase: NEF64_02800.
* GDP <=> GTP. GTP + Pyruvate <=> GDP + Phosphoenolpyruvate (R00430, EC 2.7.1.40). Catalysed by pyruvate kinase: pyk.
* Xanthosine 5'-phosphate <=> Xanthosine. Xanthosine 5'-phosphate + H2O <=> Xanthosine + Orthophosphate (R02719, EC 3.1.3.5). Catalysed by 5'/3'-nucleotidase: surE.
* dGTP <=> dGMP. dGTP + H2O <=> dGMP + Diphosphate (R01855, EC 3.6.1.-). Catalysed by XTP/dITP diphosphohydrolase: rdgB (NEF64_14970).
* dGTP <=> Deoxyguanosine. dGTP + H2O <=> Deoxyguanosine + Triphosphate (R01856, EC 3.1.5.1). Catalysed by dGTPase: NEF64_14570.
* Deoxyguanosine <=> dGMP. dGMP + H2O <=> Deoxyguanosine + Orthophosphate (R01968, EC 3.1.3.5). Catalysed by 5'/3'-nucleotidase: surE.
* Dihydrofolate <=> Folate. Dihydrofolate + NAD+ <=> Folate + NADH + H+ (R02235, EC 1.5.1.3). Catalysed by dihydrofolate reductase: NEF64_15330.
* Folate <=> Tetrahydrofolate. Tetrahydrofolate + 2 NAD+ <=> Folate + 2 NADH + 2 H+ (R00937, EC 1.5.1.3). Catalysed by dihydrofolate reductase: NEF64_15330.
* Folinic acid <=> 5,10-Methenyltetrahydrofolate. ATP + Folinic acid + H+ <=> ADP + Orthophosphate + 5,10-Methenyltetrahydrofolate (R02301, EC 6.3.3.2). Catalysed by 5-formyltetrahydrofolate cyclo-ligase: NEF64_06225.
* Tetrahydrofolate <=> 10-Formyltetrahydrofolate. L-Methionyl-tRNA + 10-Formyltetrahydrofolate <=> Tetrahydrofolate + N-Formylmethionyl-tRNA (R03940, EC 2.1.2.9). Catalysed by methionyl-tRNA formyltransferase: fmt (NEF64_10045).
* Tetrahydrofolate <=> 5,10-Methenyltetrahydrofolate. 5'-Phosphoribosylglycinamide + 5,10-Methenyltetrahydrofolate + H2O <=> 5'-Phosphoribosyl-N-formylglycinamide + Tetrahydrofolate (R04326, EC 2.1.2.2). Catalysed by phosphoribosylglycinamide formyltransferase 1: purN.
* Folate <=> Tetrahydrofolate. Tetrahydrofolate + 2 NADP+ <=> Folate + 2 NADPH + 2 H+ (R00940, EC 1.5.1.3). Catalysed by dihydrofolate reductase: NEF64_15330.
* Dihydrofolate <=> Folate. Dihydrofolate + NADP+ <=> Folate + NADPH + H+ (R02236, EC 1.5.1.3). Catalysed by dihydrofolate reductase: NEF64_15330.
* Thiosulfate <=> Sulfite. Thiosulfate + Cyanide ion <=> Sulfite + Thiocyanate (R01931, EC 2.8.1.1). Catalysed by thiosulfate/3-mercaptopyruvate sulfurtransferase: sseA.
* AMP <=> Adenine. AMP + H2O <=> Adenine + D-Ribose 5-phosphate (R00182, EC 3.2.2.4). Catalysed by AMP nucleosidase: NEF64_12005.
* Adenosine <=> Adenine. Adenosine + Orthophosphate <=> Adenine + alpha-D-Ribose 1-phosphate (R01561, EC 2.4.2.1). Catalysed by purine-nucleoside/S-methyl-5'-thioadenosine phosphorylase / adenosine deaminase: pgeF.
* ATP <=> AMP. ATP + H2O <=> AMP + Diphosphate (R00087, EC 3.6.1.9). Catalysed by nucleoside triphosphate diphosphatase: mazG.
* dATP <=> dADP. dATP + Pyruvate <=> dADP + Phosphoenolpyruvate (R01138, EC 2.7.1.40). Catalysed by pyruvate kinase: pyk.
* dADP <=> dAMP. ATP + dAMP <=> ADP + dADP (R01547, EC 2.7.4.3). Catalysed by adenylate kinase: NEF64_06715.
* dAMP <=> Deoxyadenosine. dAMP + H2O <=> Deoxyadenosine + Orthophosphate (R02088, EC 3.1.3.5). Catalysed by 5'/3'-nucleotidase: surE.
* Sulfite <=> Sulfate. Sulfite + Oxygen + H2O <=> Sulfate + Hydrogen peroxide (R00533, EC 1.8.3.1). Catalysed by sulfite oxidase: NEF64_18455.

The pathway described above: Metabolic pathways - Sphingomonas aerolata
KEGG pathway saer01100
